One subsystem of EMBL GEMs Eubacterium hallii DSM 3353, a genome-scale metabolic model of Eubacterium hallii DSM 3353: 8 reactions and 12 genes.
The model file names no subsystems; reactions are grouped by the subsystem or pathway that their identifiers have in BiGG, VMH, KEGG or MetaCyc, so a group may be only a fragment of its pathway.

reaction | equation | compartment | EC | gene rule | PMID
Acetate kinase | Acetate + ATP ⇌ Acetyl phosphate + ADP | cytosol | 2.7.2.15 | KDJ91_RS04045 [WP_005348751_1] | -
Phosphotransacetylase | Acetyl-CoA + Phosphate ⇌ Acetyl phosphate + Coenzyme A | cytosol | 2.3.1.8 | pta [WP_005351762_1] | -
Alcohol dehydrogenase (ethanol) | Ethanol + Nicotinamide adenine dinucleotide ⇌ Acetaldehyde + H+ + Nicotinamide adenine dinucleotide - reduced | cytosol | 1.1.1.71 | KDJ91_RS01785 [WP_005344405_1] or KDJ91_RS00715 [WP_005349288_1] | -
Acetaldehyde dehydrogenase (acetylating) | Acetaldehyde + Coenzyme A + Nicotinamide adenine dinucleotide ⇌ Acetyl-CoA + H+ + Nicotinamide adenine dinucleotide - reduced | cytosol | 1.2.1.10 | KDJ91_RS13825 [WP_005348922_1] and KDJ91_RS00715 [WP_005349288_1] | -
Lactate racemase | L-Lactate ⇌ D-Lactate | cytosol | 5.1.2.1 | larA [WP_005348138_1] | -
D-Lactaldehyde NAD+ oxidoreductase (glutathione-formylating) | Reduced glutathione + D-Lactaldehyde + Nicotinamide adenine dinucleotide ⇌ H+ + (R)-S-Lactoylglutathione + Nicotinamide adenine dinucleotide - reduced | cytosol | - | - | -
Oxaloacetate decarboxylase | H+ + Oxaloacetate → CO2 + Pyruvate | cytosol | 4.1.1.3 | KDJ91_RS05530 [WP_005349913_1] or (KDJ91_RS05530 [WP_005349913_1] and KDJ91_RS05525 [WP_005349917_1]) | -
Pyruvate formate lyase | Coenzyme A + Pyruvate → Acetyl-CoA + Formate | cytosol | 2.3.1.54 | pflB [WP_005351433_1] or (KDJ91_RS10145 [WP_005343450_1] and KDJ91_RS10140 [WP_022170699_1]) or (pflB [WP_005351433_1] and pflA [WP_005351435_1]) | -

Subsystem: Pyruvate metabolism